AGORA 1.03 Actinomyces naeslundii str. Howell 279: NAD metabolism
Organism: Actinomyces naeslundii str. Howell 279
15 reactions and 12 genes.

- ATP + NAD+ -> ADP + H+ + NADP+ in the cytosol. NAD Kinase (EC 2.7.1.23), encoded by g.24325.CDS.368.
- dTTP + NAD+ -> dTDP + H+ + NADP+ in the cytosol. NAD kinase (dTTP) (EC 2.7.1.23), encoded by g.24325.CDS.368.
- ATP + H+ + NMN -> NAD+ + Diphosphate in the cytosol. nicotinamide-nucleotide adenylyltransferase (EC 2.7.7.1, 2.7.7.18), encoded by g.24325.CDS.289.
- ADP + H+ + NMN -> ATP + N-Ribosylnicotinamide in the cytosol. NMN phosphatase, encoded by g.24325.CDS.2454.
- phosphate + N-Ribosylnicotinamide <-> H+ + Nicotinamide + alpha-D-Ribose 1-phosphate in the cytosol. Purine-Nucleoside Phosphorylase (EC 2.4.2, 2.4.2.1), encoded by g.24325.CDS.730 or g.24325.CDS.989 or g.24325.CDS.2227.
- H2O + Nicotinamide -> Nicotinate + Ammonium in the cytosol. nicotinamidase (EC 3.5.1.19), encoded by g.24325.CDS.814.
- H+ + Nicotinate + 5-Phospho-alpha-D-ribose 1-diphosphate -> Nicotinate D-ribonucleotide + Diphosphate in the cytosol. NAPRTase (EC 2.4.2.11), encoded by g.24325.CDS.1620.
- ATP + H+ + Nicotinate D-ribonucleotide -> Deamino-NAD+ + Diphosphate in the cytosol. Nicotinate-Nucleotide Adenylyltransferase (EC 2.7.7.1, 2.7.7.18), encoded by g.24325.CDS.289 or g.24325.CDS.289.
- ATP + Deamino-NAD+ + Ammonium -> AMP + H+ + NAD+ + Diphosphate in the cytosol. NAD synthase (nh3) (EC 6.3.1.5, 6.3.5.1), encoded by g.24325.CDS.1207.
- ATP + Deamino-NAD+ + L-glutamine + H2O -> AMP + L-glutamate(1-) + H+ + NAD+ + Diphosphate in the cytosol. NAD Synthase (Glutamine-Hydrolysing) (EC 6.3.5.1), encoded by g.24325.CDS.1207.
- 5,6-Dimethylbenzimidazole + Nicotinate D-ribonucleotide -> N1-(5-Phospho-alpha-D-ribosyl)-5,6-dimethylbenzimidazole + H+ + Nicotinate in the cytosol. Nicotinate-nucleotide dimethylbenzimidazole phosphoribosyltransferase (EC 2.4.2.21), encoded by unknown gene.
- H+ + Nicotinate + alpha-D-Ribose 1-phosphate <-> Nicotinate D-ribonucleoside + phosphate in the cytosol. nucleotide phosphatase (EC 2.4.2.1), encoded by g.24325.CDS.730 or g.24325.CDS.989 or g.24325.CDS.2227.
- H2O + Nicotinate D-ribonucleotide -> Nicotinate D-ribonucleoside + phosphate in the cytosol. Nicotinate D-Ribonucleotide Phosphohydrolase (EC 3.1.3.-, 3.1.3.5), encoded by g.24325.CDS.347.
- NAD+ + NADPH <-> NADH + NADP+ in the cytosol. NAD(P) transhydrogenase (B-specific), encoded by g.24325.CDS.1031 or g.24325.CDS.1587.
- 2 H+ [extracellular space] + NADH [cytosol] + NADP+ [cytosol] -> 2 H+ [cytosol] + NAD+ [cytosol] + NADPH [cytosol]. NAD(P) transhydrogenase (EC 1.6.1.1), encoded by g.24325.CDS.1587 and g.24325.CDS.1031.